alpha-Linolenic acid metabolism - Leptospira borgpetersenii JB197
KEGG pathway lbj00592
Organism: Leptospira borgpetersenii JB197 (Prokaryotes > Bacteria > Spirochaetota > Leptospira)
Projected from a reference pathway through KEGG orthologs, so not all of it need apply to this organism.
Class: Metabolism > Lipid metabolism

Reactions
- 3-Oxo-OPC8-CoA => OPC6-CoA. OPC6-CoA + Acetyl-CoA <=> CoA + 3-Oxo-OPC8-CoA (R07891, EC 2.3.1.16). Catalysed by acetyl-CoA acyltransferase: paaJ-3 (LBJ_1020).
- 3-Oxo-OPC6-CoA => OPC4-CoA. OPC4-CoA + Acetyl-CoA <=> CoA + 3-Oxo-OPC6-CoA (R07895, EC 2.3.1.16). Catalysed by acetyl-CoA acyltransferase: paaJ-3.
- 3-Oxo-OPC4-CoA => (+)-7-Isojasmonic acid CoA. (+)-7-Isojasmonic acid CoA + Acetyl-CoA <=> CoA + 3-Oxo-OPC4-CoA (R07899, EC 2.3.1.16). Catalysed by acetyl-CoA acyltransferase: paaJ-3.
